AGORA2 Staphylococcus aureus CA 347: Cell wall biosynthesis
Organism: Staphylococcus aureus CA 347
71 reactions and 33 genes.

1. CDP-glycerol polyglycerophosphate glycerophosphotransferase
   N-Acetyl-beta-D-mannosaminyl-1,4-N-acetyl-D- glucosaminyldiphosphoundecaprenol + 45 CDPglycerol ⇌ 45 CMP + 45 H+ + Prenol-45n teichoic acid  (cytosol)
   Genes: unknown gene and CA347_RS03315
   MetaNetX MNXR28650

2. D-alanine-polyphosphoribitol ligase
   45 D-alanine + 45 ATP + Prenol-45n teichoic acid → 45 AMP + 45 H2O + 45 Diphosphate + Prenol-45n teichoic acid-alanine substituted  (cytosol)
   Genes: CA347_RS04395 and CA347_RS04390 and CA347_RS04385 and CA347_RS04380
   MetaNetX MNXR28649

3. Teichoic acid D-alanine substituted export
   Peptidoglycan polymer (n-1 subunits) + Prenol-45n teichoic acid-alanine substituted ⇌ glycerol teichoic acid (n=45), linked, D-ala substituted + Undecaprenyl phosphate  (cytosol)
   Genes: (CA347_RS09785 or CA347_RS03305) and (CA347_RS03310 or CA347_RS09780)
   MetaNetX MNXR28654

4. UDP-N-acetylglucosamine:undecaprenylphosphate N-acetylglucosamine -1-phosphate transferase, EC 2.7.8.33
   UDP-N-acetyl-alpha-D-glucosamine(2-) + Undecaprenyl phosphate → UMP + Undecaprenyl diphospho N-acetyl-glucosamine  (cytosol)
   Genes: CA347_RS03895
   MetaNetX MNXR81467

5. Minor teichoic acid synthesis (n=30)
   H2O + 30 UDP-N-acetyl-D-galactosamine(2-) + 30 UDPglucose ⇌ minor teichoic acid (acetylgalactosamine glucose phosphate, n=30) + 30 UDP + 30 UMP  (cytosol)
   MetaNetX MNXR84311

6. teichuronic acid n=45 unlinked GalNAc-GlcA repeated
   45 UDP-N-acetyl-D-galactosamine(2-) + 45 UDP-D-glucuronate ⇌ 45 H+ + teichuronic acid (GlcA + GalNac, 45 repeating unit) + 45 UDP + 45 UMP  (cytosol)
   Genes: unknown genes and CA347_RS00720 and unknown gene
   MetaNetX MNXR67395

7. phospho-N-acetylmuramoyl-pentapeptide-transferase (gamma-glutamate), EC 2.7.8.13
   UDP-N-acetylmuramoyl-L-alanyl-gamma-D-glutamyl-L-lysyl-D-alanyl-D-alanine + Undecaprenyl phosphate → Undecaprenyl-diphospho-N-acetylmuramoyl-L-alanyl-gamma-D-glutamyl-L-lysyl-D-alanyl-D-alanine + UMP  (cytosol)
   Genes: CA347_RS05660
   MetaNetX MNXR55822

8. UDP-N-acetylglucosamine-N-acetylmuramyl-(pentapeptide)pyrophosphoryl-undecaprenol N-acetylglucosamine transferase, EC 2.4.1.227
   Undecaprenyl-diphospho-N-acetylmuramoyl-L-alanyl-gamma-D-glutamyl-L-lysyl-D-alanyl-D-alanine + UDP-N-acetyl-alpha-D-glucosamine(2-) → H+ + Undecaprenyl-diphospho-N-acetylmuramoyl-(N-acetylglucosamine)-L-alanyl-gamma-D-glutamyl-L-lysyl-D-alanyl-D-alanine + UDP  (cytosol)
   Genes: CA347_RS06975
   MetaNetX MNXR55984

9. glutamine synthetase (uaaGgla), EC 6.3.1.2
   ATP + Ammonium + Undecaprenyl-diphospho-N-acetylmuramoyl-(N-acetylglucosamine)-L-alanyl-gamma-D-glutamyl-L-lysyl-D-alanyl-D-alanine → ADP + H+ + phosphate + Undecaprenyl-diphospho-N-acetylmuramoyl-(N-acetylglucosamine)-L-alanyl-D-isoglutaminyl-L-lysyl-D-alanyl-D-alanine  (cytosol)
   Genes: CA347_RS06305
   MetaNetX MNXR83020

10. phospho-N-acetylmuramoyl-pentapeptide-transferase (meso-2,6-diaminopimelate), EC 2.7.8.13
   Undecaprenyl phosphate + UDP-N-acetylmuramoyl-L-alanyl-D-glutamyl-meso-2,6-diaminopimeloyl-D-alanyl-D-alanine → Undecaprenyl-diphospho-N-acetylmuramoyl-L-alanyl-D-glutamyl-meso-2,6-diaminopimeloyl-D-alanyl-D-alanine + UMP  (cytosol)
   Genes: CA347_RS05660
   MetaNetX MNXR4101

11. UDP-N-acetylglucosamine-N-acetylmuramyl-(pentapeptide)pyrophosphoryl-undecaprenol N-acetylglucosamine transferase, EC 2.4.1.227
   UDP-N-acetyl-alpha-D-glucosamine(2-) + Undecaprenyl-diphospho-N-acetylmuramoyl-L-alanyl-D-glutamyl-meso-2,6-diaminopimeloyl-D-alanyl-D-alanine → H+ + Undecaprenyl-diphospho-N-acetylmuramoyl-(N-acetylglucosamine)-L-ala-D-glu-meso-2,6-diaminopimeloyl-D-ala-D-ala + UDP  (cytosol)
   Genes: CA347_RS06975
   MetaNetX MNXR55985

12. glutamine synthetase (uaagmda), EC 6.3.1.2
   ATP + Ammonium + Undecaprenyl-diphospho-N-acetylmuramoyl-(N-acetylglucosamine)-L-ala-D-glu-meso-2,6-diaminopimeloyl-D-ala-D-ala → ADP + H+ + phosphate + Undecaprenyl-diphospho-N-acetylmuramoyl-(N-acetylglucosamine)-L-alanyl-D-glutaminyl-meso-2,6-diaminopimeloyl-D-alanyl-D-alanine  (cytosol)
   Genes: CA347_RS06305
   MetaNetX MNXR83021

13. Peptidoglycan subunit synthesis
   Peptidoglycan polymer (n-1 subunits) + H+ + Undecaprenyl-diphospho-N-acetylmuramoyl-(N-acetylglucosamine)-L-ala-D-glu-meso-2,6-diaminopimeloyl-D-ala-D-ala → Peptidoglycan polymer (n subunits) + CO2 + Undecaprenyl diphosphate  (cytosol)
   Genes: CA347_RS08915 or CA347_RS07140
   MetaNetX MNXR67415

14. undecaprenyl-diphosphatase, EC 3.6.1.27
   H2O + Undecaprenyl diphosphate → H+ + phosphate + Undecaprenyl phosphate  (cytosol)
   Genes: CA347_RS03555
   MetaNetX MNXR55989

15. Teichoic acid glucose substituted export
   Peptidoglycan polymer (n-1 subunits) + Prenol-45n teichoic acid-glucose substituted ⇌ glycerol teichoic acid (n=45), linked, glucose substituted + Undecaprenyl phosphate  (cytosol)
   Genes: (CA347_RS09785 or CA347_RS03305) and (CA347_RS09780 or CA347_RS03310)
   MetaNetX MNXR28653

16. Teichoic acid unsubstituted export
   Peptidoglycan polymer (n-1 subunits) + Prenol-45n teichoic acid ⇌ glycerol teichoic acid (n=45), linked, unsubstituted + Undecaprenyl phosphate  (cytosol)
   Genes: (CA347_RS03310 or CA347_RS09780) and (CA347_RS09785 or CA347_RS03305)
   MetaNetX MNXR28652

17. Polyglycerol-phosphate alpha-glucosyltransferase
   Prenol-45n teichoic acid + 45 UDPglucose ⇌ 45 H+ + Prenol-45n teichoic acid-glucose substituted + 45 UDP  (cytosol)
   Genes: CA347_RS02940 or CA347_RS11835 or CA347_RS02935
   MetaNetX MNXR80491

18. glucosamine-1-phosphate N-acetyltransferase, EC 2.3.1.157
   Acetyl-CoA + D-Glucosamine 1-phosphate → N-Acetyl-D-glucosamine 1-phosphate + CoA + H+  (cytosol)
   Genes: 1323661.3.492_5_4.peg
   MetaNetX MNXR2417

19. glutamine synthetase (uaaAgld), EC 6.3.1.2
   ATP + Ammonium + Undecaprenyl-diphospho-N-acetylmuramoyl-(N-acetylglucosamine)-L-alanyl-D-glutamyl-L-lysyl-D-alanyl-D-alanine → ADP + H+ + phosphate + Undecaprenyl-diphospho-N-acetylmuramoyl-(N-acetylglucosamine)-L-alanyl-D-glutaminyl-L-lysyl-D-alanyl-D-alanine  (cytosol)
   Genes: CA347_RS06305
   MetaNetX MNXR83019

20. Hexadecanoyl(palmitoyl)-glycerol-3-phosphate O-acyltransferase
   Glycerol 3-phosphate + fa6coa,Iso-C16:0 CoA Isohexadecanoyl-CoA ⇌ 1-hexadecanoyl-sn-glycerol 3-phosphate + CoA  (cytosol)
   Genes: CA347_RS05890 and CA347_RS06635
   MetaNetX MNXR80496

21. isoheptadecanoyl-UDP-glucosyltransferase (monoglucosyl)
   1,2-Diisoheptadecanoyl-sn-glycerol + UDPglucose ⇌ H+ + Monoglucosyl-1,2 diisoheptadecanoylglycerol + UDP  (cytosol)
   Genes: CA347_RS04790
   MetaNetX MNXR80528

22. isoheptadecanoyl-UDP-glucosyltransferase (diglucosyl)
   Monoglucosyl-1,2 diisoheptadecanoylglycerol + UDPglucose ⇌ Diglucosyl-1,2 diisoheptadecanoylglycerol + H+ + UDP  (cytosol)
   Genes: CA347_RS04790
   MetaNetX MNXR80519

23. isopentadecanoyl-UDP-glucosyltransferase (monoglucosyl)
   1,2-Diisopentadecanoyl-sn-glycerol + UDPglucose ⇌ H+ + Monoglucosyl-1,2 diisopentadecanoylglycerol + UDP  (cytosol)
   Genes: CA347_RS04790
   MetaNetX MNXR80531

24. isopentadecanoyl-UDP-glucosyltransferase (diglucosyl)
   Monoglucosyl-1,2 diisopentadecanoylglycerol + UDPglucose ⇌ Diglucosyl-1,2 diisopentadecanoylglycerol + H+ + UDP  (cytosol)
   Genes: CA347_RS04790
   MetaNetX MNXR80522

25. isotetradecanoyl-UDP-glucosyltransferase (monoglucosyl)
   1,2-Diisotetradecanoyl-sn-glycerol + UDPglucose ⇌ H+ + Monoglucosyl-1,2 diisotetradecanoylglycerol + UDP  (cytosol)
   Genes: CA347_RS04790
   MetaNetX MNXR80530

26. isotetradecanoyl-UDP-glucosyltransferase (diglucosyl)
   Monoglucosyl-1,2 diisotetradecanoylglycerol + UDPglucose ⇌ Diglucosyl-1,2 diisotetradecanoylglycerol + H+ + UDP  (cytosol)
   Genes: CA347_RS04790
   MetaNetX MNXR80521

27. isohexadecanoyl-UDP-glucosyltransferase (monoglucosyl)
   1,2-Diisohexadecanoyl-sn-glycerol + UDPglucose ⇌ H+ + Monoglucosyl-1,2 diisohexadecanoylglycerol + UDP  (cytosol)
   Genes: CA347_RS04790
   MetaNetX MNXR80533

28. isohexadecanoyl-UDP-glucosyltransferase (diglucosyl)
   Monoglucosyl-1,2 diisohexadecanoylglycerol + UDPglucose ⇌ Diglucosyl-1,2 diisohexadecanoylglycerol + H+ + UDP  (cytosol)
   Genes: CA347_RS04790
   MetaNetX MNXR80524

29. Myristoyl-UDP-glucosyltransferase monoglucosyl
   1,2-Diacyl-sn-glycerol (ditetradecanoyl, n-C14:0) + UDPglucose ⇌ H+ + Monoglucosyl-1,2 dimyristoylglycerol + UDP  (cytosol)
   Genes: CA347_RS04790
   MetaNetX MNXR80526

30. Myristoyl-UDP-glucosyltransferase diglucosyl
   Monoglucosyl-1,2 dimyristoylglycerol + UDPglucose ⇌ Diglucosyl-1,2 dimyristoylglycerol + H+ + UDP  (cytosol)
   Genes: CA347_RS04790
   MetaNetX MNXR80517

31. phosphoglucosamine mutase, EC 5.4.2.10
   D-Glucosamine 1-phosphate ⇌ D-Glucosamine 6-phosphate  (cytosol)
   Genes: 1323661.3.2158_3.peg or 1323661.3.2484_3.peg
   MetaNetX MNXR4183

32. Palmitoyl-UDP-glucosyltransferase monoglucosyl
   1,2-Diacyl-sn-glycerol (dihexadecanoyl, n-C16:0) + UDPglucose ⇌ H+ + Monoglucosyl-1,2 dipalmitoylglycerol + UDP  (cytosol)
   Genes: CA347_RS04790
   MetaNetX MNXR80525

33. Palmitoyl-UDP-glucosyltransferase diglucosyl
   Monoglucosyl-1,2 dipalmitoylglycerol + UDPglucose ⇌ Diglucosyl-1,2 dipalmitoylglycerol + H+ + UDP  (cytosol)
   Genes: CA347_RS04790
   MetaNetX MNXR80516

34. Stearoyl-glycerol-3-phosphate O-acyltransferase
   Glycerol 3-phosphate + Stearoyl-CoA (n-C18:0CoA) → 1-octadecanoyl-sn-glycerol 3-phosphate + CoA  (cytosol)
   Genes: CA347_RS06635 and CA347_RS05890
   MetaNetX MNXR92341

35. Stearoyl-UDP-glucosyltransferase monoglucosyl
   1,2-Diacyl-sn-glycerol (dioctadecanoyl, n-C18:0) + UDPglucose → H+ + Monoglucosyl-1,2 distearoylglycerol + UDP  (cytosol)
   Genes: CA347_RS04790
   MetaNetX MNXR94335

36. Stearoyl-UDP-glucosyltransferase diglucosyl
   Monoglucosyl-1,2 distearoylglycerol + UDPglucose → Diglucosyl-1,2 distearoylglycerol + H+ + UDP  (cytosol)
   Genes: CA347_RS04790
   MetaNetX MNXR80518

37. Tetradecanoyl-CoA(myristoyl)-glycerol-3-phosphate O-acyltransferase
   Glycerol 3-phosphate + Tetradecanoyl-CoA (n-C14:0CoA) ⇌ 1-tetradecanoyl-sn-glycerol 3-phosphate + CoA  (cytosol)
   Genes: CA347_RS05890 and CA347_RS06635
   MetaNetX MNXR28660

38. Myristoyl-lipoteichoic acid synthesis n=24 linked glucose substituted
   Myristoyllipoteichoic acid (n=24), linked, unsubstituted + 24 UDPglucose ⇌ 24 H+ + Myristoyllipoteichoic acid (n=24), linked, glucose substituted + 24 UDP  (cytosol)
   Genes: CA347_RS11835 or CA347_RS02935 or CA347_RS02940
   MetaNetX MNXR80535

39. Palmitoyl-lipoteichoic acid synthesis n=24 linked glucose substituted
   Palmitoyllipoteichoic acid (n=24), linked, unsubstituted + 24 UDPglucose ⇌ 24 H+ + Palmitoyllipoteichoic acid (n=24), linked, glucose substituted + 24 UDP  (cytosol)
   Genes: CA347_RS02940 or CA347_RS02935 or CA347_RS11835
   MetaNetX MNXR80534

40. Stearoyl-lipoteichoic acsd synthesis n=24 linked glucose substituted
   Stearoyllipoteichoic acid (n=24), linked, unsubstituted + 24 UDPglucose ⇌ 24 H+ + Stearoyllipoteichoic acid (n=24), linked, glucose substituted + 24 UDP  (cytosol)
   Genes: CA347_RS11835 or CA347_RS02935 or CA347_RS02940
   MetaNetX MNXR80536

41. Anteisopentadecanoyl-lipoteichoic acid synthesis n=24 linked glucose substituted
   Anteisopentadecanoyllipoteichoic acid (n=24), linked, unsubstituted + 24 UDPglucose ⇌ Anteisopentadecanoyllipoteichoic acid (n=24), linked, glucose substituted + 24 H+ + 24 UDP  (cytosol)
   Genes: CA347_RS02940 or CA347_RS02935 or CA347_RS11835
   MetaNetX MNXR80541

42. Anteisoheptadecanoyl-lipoteichoic acid synthesis n=24 linked glucose substituted
   Anteisoheptadecanoyllipoteichoic acid (n=24), linked, unsubstituted + 24 UDPglucose ⇌ Anteisoheptadecanoyllipoteichoic acid (n=24), linked, glucose substituted + 24 H+ + 24 UDP  (cytosol)
   Genes: CA347_RS11835 or CA347_RS02935 or CA347_RS02940
   MetaNetX MNXR80538

43. Isotetradecanoyl-lipoteichoic acid synthesis n=24 linked glucose substituted
   Isotetradecanoyllipoteichoic acid (n=24), linked, unsubstituted + 24 UDPglucose ⇌ 24 H+ + Isotetradecanoyllipoteichoic acid (n=24), linked, glucose substituted + 24 UDP  (cytosol)
   Genes: CA347_RS02935 or CA347_RS11835 or CA347_RS02940
   MetaNetX MNXR80539

44. Isopentadecanoyl-lipoteichoic acid synthesis n=24 linked glucose substituted
   Isopentadecanoyllipoteichoic acid (n=24), linked, unsubstituted + 24 UDPglucose ⇌ 24 H+ + Isopentadecanoyllipoteichoic acid (n=24), linked, glucose substituted + 24 UDP  (cytosol)
   Genes: CA347_RS02940 or CA347_RS02935 or CA347_RS11835
   MetaNetX MNXR80540

45. Isohexadecanoyl-lipoteichoic acid synthesis n=24 linked glucose substituted
   Isohexadecanoyllipoteichoic acid (n=24), linked, unsubstituted + 24 UDPglucose ⇌ 24 H+ + Isohexadecanoyllipoteichoic acid (n=24), linked, glucose substituted + 24 UDP  (cytosol)
   Genes: CA347_RS02935 or CA347_RS11835 or CA347_RS02940
   MetaNetX MNXR80542

46. Isoheptadecanoyl-lipoteichoic acid synthesis n=24 linked glucose substituted
   Isoheptadecanoyllipoteichoic acid (n=24), linked, unsubstituted + 24 UDPglucose ⇌ 24 H+ + Isoheptadecanoyllipoteichoic acid (n=24), linked, glucose substituted + 24 UDP  (cytosol)
   Genes: CA347_RS02940 or CA347_RS11835 or CA347_RS02935
   MetaNetX MNXR80537

47. Myristoyl-lipoteichoic acid synthesis n=24 unlinked D-alanine substituted
   24 D-alanine + 24 ATP + Myristoyllipoteichoic acid (n=24), linked, unsubstituted → 24 AMP + 24 H2O + Myristoyllipoteichoic acid (n=24), linked, D-alanine substituted + 24 Diphosphate  (cytosol)
   Genes: CA347_RS04395
   MetaNetX MNXR94336

48. Palmitoyl-lipoteichoic acid synthesis n=24 unlinked D-alanine substituted
   24 D-alanine + 24 ATP + Palmitoyllipoteichoic acid (n=24), linked, unsubstituted → 24 AMP + 24 H2O + Palmitoyllipoteichoic acid (n=24), linked, D-alanine substituted + 24 Diphosphate  (cytosol)
   Genes: CA347_RS04395
   MetaNetX MNXR28773

49. Stearoyl-lipoteichoic acid synthesis n=24 unlinked D-alanine substituted
   24 D-alanine + 24 ATP + Stearoyllipoteichoic acid (n=24), linked, unsubstituted → 24 AMP + 24 H2O + 24 Diphosphate + Stearoyllipoteichoic acid (n=24), linked, D-alanine substituted  (cytosol)
   Genes: CA347_RS04395
   MetaNetX MNXR28775

50. Anteisopentadecanoyl-lipoteichoic acid synthesis n=24 unlinked D-alanine substituted
   Anteisopentadecanoyllipoteichoic acid (n=24), linked, unsubstituted + 24 D-alanine + 24 ATP → Anteisopentadecanoyllipoteichoic acid (n=24), linked, D-alanine substituted + 24 AMP + 24 H2O + 24 Diphosphate  (cytosol)
   Genes: CA347_RS04395
   MetaNetX MNXR80543

51. Anteisoheptadecanoyl-lipoteichoic acid synthesis n=24 unlinked D-alanine substituted
   Anteisoheptadecanoyllipoteichoic acid (n=24), linked, unsubstituted + 24 D-alanine + 24 ATP → Anteisoheptadecanoyllipoteichoic acid (n=24), linked, D-alanine substituted + 24 AMP + 24 H2O + 24 Diphosphate  (cytosol)
   Genes: CA347_RS04395
   MetaNetX MNXR28777

52. Isotetradecanoyl-lipoteichoic acid synthesis n=24 unlinked D-alanine substituted
   24 D-alanine + 24 ATP + Isotetradecanoyllipoteichoic acid (n=24), linked, unsubstituted → 24 AMP + 24 H2O + Isotetradecanoyllipoteichoic acid (n=24), linked, D-alanine substituted + 24 Diphosphate  (cytosol)
   Genes: CA347_RS04395
   MetaNetX MNXR28778

53. Isopentadecanoyl-lipoteichoic acid synthesis n=24 unlinked D-alanine substituted
   24 D-alanine + 24 ATP + Isopentadecanoyllipoteichoic acid (n=24), linked, unsubstituted → 24 AMP + 24 H2O + Isopentadecanoyllipoteichoic acid (n=24), linked, D-alanine substituted + 24 Diphosphate  (cytosol)
   Genes: CA347_RS04395
   MetaNetX MNXR28779

54. Isohexadecanoyl-lipoteichoic acid synthesis n=24 unlinked D-alanine substituted
   24 D-alanine + 24 ATP + Isohexadecanoyllipoteichoic acid (n=24), linked, unsubstituted → 24 AMP + 24 H2O + Isohexadecanoyllipoteichoic acid (n=24), linked, D-alanine substituted + 24 Diphosphate  (cytosol)
   Genes: CA347_RS04395
   MetaNetX MNXR28781

55. Isoheptadecanoyl-lipoteichoic acid synthesis n=24 unlinked D-alanine substituted
   24 D-alanine + 24 ATP + Isoheptadecanoyllipoteichoic acid (n=24), linked, unsubstituted → 24 AMP + 24 H2O + Isoheptadecanoyllipoteichoic acid (n=24), linked, D-alanine substituted + 24 Diphosphate  (cytosol)
   Genes: CA347_RS04395
   MetaNetX MNXR28776

56. myristoyl-lipoteichoic acid synthesis (n=24), linked, N-acetylglucosamine substituted, EC 2.7.8.-
   Myristoyllipoteichoic acid (n=24), linked, unsubstituted + 24 UDP-N-acetyl-alpha-D-glucosamine(2-) ⇌ 24 H+ + Myristoyllipoteichoic acid (n=24), linked, N-acetyl-D-glucosamine + 24 UDP  (cytosol)
   Genes: CA347_RS03895
   MetaNetX MNXR67455

57. palmitoyl-lipoteichoic acid synthesis (n=24), linked, N-acetylglucosamine substituted, EC 2.7.8.-
   Palmitoyllipoteichoic acid (n=24), linked, unsubstituted + 24 UDP-N-acetyl-alpha-D-glucosamine(2-) ⇌ 24 H+ + Palmitoyllipoteichoic acid (n=24), linked, N-acetyl-D-glucosamine + 24 UDP  (cytosol)
   Genes: CA347_RS03895
   MetaNetX MNXR67454

58. stearoyl-lipoteichoic acid synthesis (n=24), linked, N-acetylglucosamine substituted, EC 2.7.8.-
   Stearoyllipoteichoic acid (n=24), linked, unsubstituted + 24 UDP-N-acetyl-alpha-D-glucosamine(2-) ⇌ 24 H+ + Stearoyllipoteichoic acid (n=24), linked, N-acetyl-D-glucosamine + 24 UDP  (cytosol)
   Genes: CA347_RS03895
   MetaNetX MNXR67456

59. anteisopentadecanoyl-lipoteichoic acid synthesis (n=24), linked, N-acetylglucosamine substituted, EC 2.7.8.-
   Anteisopentadecanoyllipoteichoic acid (n=24), linked, unsubstituted + 24 UDP-N-acetyl-alpha-D-glucosamine(2-) ⇌ Anteisopentadecanoyllipoteichoic acid (n=24), linked, N-acetyl-D-glucosamine + 24 H+ + 24 UDP  (cytosol)
   Genes: CA347_RS03895
   MetaNetX MNXR67461

60. anteisoheptadecanoyl-lipoteichoic acid synthesis (n=24), linked, N-acetylglucosamine substituted, EC 2.7.8.-
   Anteisoheptadecanoyllipoteichoic acid (n=24), linked, unsubstituted + 24 UDP-N-acetyl-alpha-D-glucosamine(2-) ⇌ Anteisoheptadecanoyllipoteichoic acid (n=24), linked, N-acetyl-D-glucosamine + 24 H+ + 24 UDP  (cytosol)
   Genes: CA347_RS03895
   MetaNetX MNXR67458

61. isotetradecanoyl-lipoteichoic acid synthesis (n=24), linked, N-acetylglucosamine substituted, EC 2.7.8.-
   Isotetradecanoyllipoteichoic acid (n=24), linked, unsubstituted + 24 UDP-N-acetyl-alpha-D-glucosamine(2-) ⇌ 24 H+ + Isotetradecanoyllipoteichoic acid (n=24), linked, N-acetyl-D-glucosamine + 24 UDP  (cytosol)
   Genes: CA347_RS03895
   MetaNetX MNXR67459

62. isopentadecanoyl-lipoteichoic acid synthesis (n=24), linked, N-acetylglucosamine substituted, EC 2.7.8.-
   Isopentadecanoyllipoteichoic acid (n=24), linked, unsubstituted + 24 UDP-N-acetyl-alpha-D-glucosamine(2-) ⇌ 24 H+ + Isopentadecanoyllipoteichoic acid (n=24), linked, N-acetyl-D-glucosamine + 24 UDP  (cytosol)
   Genes: CA347_RS03895
   MetaNetX MNXR67460

63. isohexadecanoyl-lipoteichoic acid synthesis (n=24), linked, N-acetylglucosamine substituted, EC 2.7.8.-
   Isohexadecanoyllipoteichoic acid (n=24), linked, unsubstituted + 24 UDP-N-acetyl-alpha-D-glucosamine(2-) ⇌ 24 H+ + Isohexadecanoyllipoteichoic acid (n=24), linked, N-acetyl-D-glucosamine + 24 UDP  (cytosol)
   Genes: CA347_RS03895
   MetaNetX MNXR67462

64. isoheptadecanoyl-lipoteichoic acid synthesis (n=24), linked, N-acetylglucosamine substituted, EC 2.7.8.-
   Isoheptadecanoyllipoteichoic acid (n=24), linked, unsubstituted + 24 UDP-N-acetyl-alpha-D-glucosamine(2-) ⇌ 24 H+ + Isoheptadecanoyllipoteichoic acid (n=24), linked, N-acetyl-D-glucosamine + 24 UDP  (cytosol)
   Genes: CA347_RS03895
   MetaNetX MNXR67457

65. UDP-N-acetylenolpyruvoylglucosamine reductase, EC 1.1.1.158
   H+ + NADPH + UDP-N-acetyl-3-O-(1-carboxyvinyl)-D-glucosamine → NADP+ + UDP-N-acetylmuramate  (cytosol)
   Genes: CA347_RS03850
   MetaNetX MNXR55988

66. UDP-N-acetylmuramoyl-L-alanine synthetase, EC 6.3.2.8
   L-alanine + ATP + UDP-N-acetylmuramate → ADP + H+ + phosphate + UDP-N-acetylmuramoyl-L-alanine  (cytosol)
   Genes: CA347_RS08985
   MetaNetX MNXR55986

67. UDP-N-acetylmuramoyl-L-alanyl-D-glutamate synthetase, EC 6.3.2.9
   ATP + D-Glutamate + UDP-N-acetylmuramoyl-L-alanine → ADP + H+ + phosphate + UDP-N-acetylmuramoyl-L-alanyl-D-glutamate  (cytosol)
   Genes: CA347_RS05665
   MetaNetX MNXR5205

68. UDP-N-acetylmuramoyl-L-alanyl-D-glutamyl-meso-2,6-diaminopimelate synthetase, EC 6.3.2.13
   meso-2,6-Diaminoheptanedioate + ATP + UDP-N-acetylmuramoyl-L-alanyl-D-glutamate → ADP + H+ + phosphate + UDP-N-acetylmuramoyl-L-alanyl-D-gamma-glutamyl-meso-2,6-diaminopimelate  (cytosol)
   MetaNetX MNXR5186

69. UDP-N-acetylmuramoyl-L-alanyl-D-glutamyl-meso-2,6-diaminopimeloyl-D-alanyl-D-alanine synthetase, EC 6.3.2.15
   D-Alanyl-D-alanine + ATP + UDP-N-acetylmuramoyl-L-alanyl-D-gamma-glutamyl-meso-2,6-diaminopimelate → ADP + H+ + phosphate + UDP-N-acetylmuramoyl-L-alanyl-D-glutamyl-meso-2,6-diaminopimeloyl-D-alanyl-D-alanine  (cytosol)
   MetaNetX MNXR5251

70. Undecaprenyl diphosphate synthase, EC 2.5.1.31
   Farnesyl diphosphate + 8 Isopentenyl diphosphate → 8 Diphosphate + Undecaprenyl diphosphate  (cytosol)
   Genes: CA347_RS06065
   MetaNetX MNXR55990

71. URFGTT, EC 2.1.1.-
   2-Octaprenyl-6-methoxy-1,4-benzoquinone + S-Adenosyl-L-methionine → 2-Octaprenyl-3-methyl-6-methoxy-1,4-benzoquinone + S-Adenosyl-L-homocysteine + H+  (cytosol)
   Genes: 1323661.3.105_14.peg or 1323661.3.1376_13.peg or 1323661.3.270_13.peg
   MetaNetX MNXR56039